BiGGr 562_51573: Glyoxylate Metabolism
Organism: Escherichia coli (genome 562.51573)
5 reactions and 5 genes.
The model file names no subsystems; reactions are grouped by the subsystem or pathway that their identifiers have in BiGG, VMH, KEGG or MetaCyc, so a group may be only a fragment of its pathway.

reaction | equation | compartment | EC | gene rule | PMID
GLYCK: glycerate kinase | ATP(4-) + D-glycerate => 3-phosphonato-D-glycerate(3-) + ADP(3-) + hydron | cytosol | 2.7.1.31 | JMAGHBGH_04721 | -
GLXCL: glyoxalate carboligase | 2 glyoxylate + hydron => 2-hydroxy-3-oxopropanoate + CO2 | cytosol | 4.1.1.47 | JMAGHBGH_04727 | -
GLYCLTDx: Glycolate dehydrogenase (NAD) | glyoxylate + hydron + NADH(2-) => glycolate + NAD(1-) | cytosol | 1.1.1.26, 1.1.1.29, 1.1.1.79 | JMAGHBGH_03241 or JMAGHBGH_03787 | -
GLYCLTDy: Glycolate dehydrogenase (NADP) | glyoxylate + hydron + NADPH(4-) => glycolate + NADP(3-) | cytosol | 1.1.1.79 | JMAGHBGH_03787 or JMAGHBGH_03241 | -
DHGLYH: Dehydroglycine Hydratase | dehydroglycinate + H2O + hydron => glyoxylate + ammonium | cytosol | - | GAP | -

Genes: JMAGHBGH_04727, JMAGHBGH_03241, JMAGHBGH_03787, JMAGHBGH_04721, GAP